# Lipopolysaccharide biosynthesis - Polaromonas sp. SP1
KEGG pathway pos00540
Organism: Polaromonas sp. SP1 (Prokaryotes > Bacteria > Betaproteobacteria > Polaromonas)
Derived from the reference map by orthology, which does not show that the pathway is active here.
Class: Metabolism > Glycan biosynthesis and metabolism

KDO2-lipid A biosynthesis, Raetz pathway, LpxL-LpxM type (module M00060, partly present)
Step 1: UDP-N-acetyl-alpha-D-glucosamine => UDP-3-O-(3-hydroxytetradecanoyl)-N-acetylglucosamine. (3R)-3-Hydroxytetradecanoyl-[acyl-carrier protein] + UDP-N-acetyl-alpha-D-glucosamine <=> Acyl-carrier protein + UDP-3-O-(3-hydroxytetradecanoyl)-N-acetylglucosamine (R04567, EC 2.3.1.129). Catalysed by UDP-N-acetylglucosamine acyltransferase: DT070_18520.
Step 2: UDP-3-O-(3-hydroxytetradecanoyl)-N-acetylglucosamine => UDP-3-O-(3-hydroxytetradecanoyl)-D-glucosamine. UDP-3-O-(3-hydroxytetradecanoyl)-N-acetylglucosamine + H2O <=> UDP-3-O-(3-hydroxytetradecanoyl)-D-glucosamine + Acetate (R04587, EC 3.5.1.108). Catalysed by UDP-3-O-[3-hydroxymyristoyl] N-acetylglucosamine deacetylase: DT070_02875.
Step 3: UDP-3-O-(3-hydroxytetradecanoyl)-D-glucosamine => UDP-2,3-bis(3-hydroxytetradecanoyl)glucosamine. UDP-3-O-(3-hydroxytetradecanoyl)-D-glucosamine + (3R)-3-Hydroxytetradecanoyl-[acyl-carrier protein] <=> UDP-2,3-bis(3-hydroxytetradecanoyl)glucosamine + Acyl-carrier protein (R04550, EC 2.3.1.191). Catalysed by UDP-3-O-[3-hydroxymyristoyl] glucosamine N-acyltransferase: lpxD (DT070_18530).
Step 4: UDP-2,3-bis(3-hydroxytetradecanoyl)glucosamine => Lipid X. UDP-2,3-bis(3-hydroxytetradecanoyl)glucosamine + H2O <=> UMP + Lipid X (R04549, EC 3.6.1.54). Catalysed by UDP-2,3-diacylglucosamine hydrolase: DT070_20070.
Step 5: UDP-2,3-bis(3-hydroxytetradecanoyl)glucosamine + Lipid X => Lipid A disaccharide. UDP-2,3-bis(3-hydroxytetradecanoyl)glucosamine + Lipid X <=> UDP + Lipid A disaccharide (R04606, EC 2.4.1.182). Catalysed by lipid-A-disaccharide synthase: lpxB (DT070_18515).
Step 6: Lipid A disaccharide => 2,3,2'3'-Tetrakis(3-hydroxytetradecanoyl)-D-glucosaminyl-1,6-beta-D-glucosamine 1,4'-bisphosphate. ATP + Lipid A disaccharide <=> ADP + 2,3,2'3'-Tetrakis(3-hydroxytetradecanoyl)-D-glucosaminyl-1,6-beta-D-glucosamine 1,4'-bisphosphate (R04657, EC 2.7.1.130). Catalysed by tetraacyldisaccharide 4'-kinase: DT070_17565.
Step 7: 2,3,2'3'-Tetrakis(3-hydroxytetradecanoyl)-D-glucosaminyl-1,6-beta-D-glucosamine 1,4'-bisphosphate => 3-Deoxy-D-manno-octulosonyl-lipid IV(A). 2,3,2'3'-Tetrakis(3-hydroxytetradecanoyl)-D-glucosaminyl-1,6-beta-D-glucosamine 1,4'-bisphosphate + CMP-3-deoxy-D-manno-octulosonate <=> 3-Deoxy-D-manno-octulosonyl-lipid IV(A) + CMP (R04658, EC 2.4.99.12). Catalysed by 3-deoxy-D-manno-octulosonic-acid transferase: DT070_00740.
Step 8: 3-Deoxy-D-manno-octulosonyl-lipid IV(A) => KDO2-lipid IVA. 3-Deoxy-D-manno-octulosonyl-lipid IV(A) + CMP-3-deoxy-D-manno-octulosonate <=> KDO2-lipid IVA + CMP (R05074, EC 2.4.99.13). Catalysed by 3-deoxy-D-manno-octulosonic-acid transferase: DT070_00740.
Step 9: KDO2-lipid IVA => Lauroyl-KDO2-lipid IV(A). Dodecanoyl-[acyl-carrier protein] + KDO2-lipid IVA <=> Lauroyl-KDO2-lipid IV(A) + Acyl-carrier protein (R05146, EC 2.3.1.241). Catalysed by Kdo2-lipid IVA lauroyltransferase/acyltransferase: DT070_10150, DT070_10155.
Step 10: Lauroyl-KDO2-lipid IV(A) => KDO2-lipid A. Reaction R05075. No gene is listed for this step.

Further reactions
* 1-Dephospho-KDO2-lipid A => 1-PEtN-KDO2-lipid A. Phosphatidylethanolamine + 1-Dephospho-KDO2-lipid A <=> Diacylglycerol + 1-PEtN-KDO2-lipid A (R12202, EC 2.7.8.43). Catalysed by lipid A ethanolaminephosphotransferase: DT070_14395.
* KDO2-lipid A => KDO2-lipid A 1-(2-aminoethyl diphosphate). Phosphatidylethanolamine + KDO2-lipid A <=> Diacylglycerol + KDO2-lipid A 1-(2-aminoethyl diphosphate) (R11555, EC 2.7.8.43). Catalysed by lipid A ethanolaminephosphotransferase: DT070_14395.
* KDO2-lipid A 1-(2-aminoethyl diphosphate) => KDO2-lipid A 1,4'-bis(2-aminoethyl diphosphate). Phosphatidylethanolamine + KDO2-lipid A 1-(2-aminoethyl diphosphate) <=> Diacylglycerol + KDO2-lipid A 1,4'-bis(2-aminoethyl diphosphate) (R11557, EC 2.7.8.43). Catalysed by lipid A ethanolaminephosphotransferase: DT070_14395.
* Octadecanoyl-[acyl-carrier protein] + H. pylori KDO2-lipid IVA <=> Stearoyl-KDO2-lipid IVA + Acyl-carrier protein (R12193, EC 2.3.1.-). Catalysed by Kdo2-lipid IVA lauroyltransferase/acyltransferase: DT070_10150, DT070_10155.
* 3-Deoxy-D-manno-octulosonyl-lipid IV(A) + CMP-3-deoxy-D-manno-octulosonate <=> Di[3-deoxy-D-manno-octulosonyl]-lipid IV(A) + CMP (R06285, EC 2.4.99.13). Catalysed by 3-deoxy-D-manno-octulosonic-acid transferase: DT070_00740.

Other genes on the map
* waaC (DT070_00745): lipopolysaccharide heptosyltransferase I [K02841; EC 2.4.99.23]
* waaF (DT070_05770): lipopolysaccharide heptosyltransferase II [K02843; EC 2.4.99.24]
* DT070_17245: O-antigen ligase domain-containing protein
